# Fatty acid metabolism - Caballeronia cordobensis
KEGG pathway bue01212
Organism: Caballeronia cordobensis (Prokaryotes > Bacteria > Betaproteobacteria > Caballeronia)
The steps and any description are KEGG's general ones. This genome's genes are matched to them by orthology.
Class: Pathway map

[Fatty acid biosynthesis, elongation (module M00083, complete in this genome)]
Step 1: Acetyl-[acyl-carrier protein] + Malonyl-[acyl-carrier protein] => Acetoacetyl-[acp]. Acetyl-[acyl-carrier protein] + Malonyl-[acyl-carrier protein] <=> Acetoacetyl-[acp] + CO2 + Acyl-carrier protein (R04355, EC 2.3.1.179, 2.3.1.41). Catalysed by 3-oxoacyl-[acyl-carrier-protein] synthase I: BRPE67_DCDS06180; 3-oxoacyl-[acyl-carrier-protein] synthase II: BRPE67_ACDS19660.
Step 2: Acetoacetyl-[acp] => (3R)-3-Hydroxybutanoyl-[acyl-carrier protein]. (3R)-3-Hydroxybutanoyl-[acyl-carrier protein] + NADP+ <=> Acetoacetyl-[acp] + NADPH + H+ (R04533, EC 1.1.1.100). Catalysed by 3-oxoacyl-[acyl-carrier protein] reductase: BRPE67_ACDS08360, BRPE67_ACDS16530, BRPE67_ACDS19680, BRPE67_ACDS20800, BRPE67_BCDS02680, BRPE67_BCDS07130, BRPE67_BCDS08170, BRPE67_CCDS00940, BRPE67_CCDS03920, BRPE67_CCDS07110, BRPE67_CCDS09470, BRPE67_CCDS14510, BRPE67_DCDS01280, BRPE67_DCDS06270, BRPE67_DCDS07560, BRPE67_DCDS10530, BRPE67_DCDS10690, BRPE67_ECDS01800, BRPE67_ECDS03950.
Step 3: (3R)-3-Hydroxybutanoyl-[acyl-carrier protein] => But-2-enoyl-[acyl-carrier protein]. (3R)-3-Hydroxybutanoyl-[acyl-carrier protein] <=> But-2-enoyl-[acyl-carrier protein] + H2O (R04428, EC 4.2.1.59). Catalysed by 3-hydroxyacyl-[acyl-carrier-protein] dehydratase: fabZ (BRPE67_ACDS11050).
Step 4: But-2-enoyl-[acyl-carrier protein] => Butyryl-[acp]. Butyryl-[acp] + NAD+ <=> But-2-enoyl-[acyl-carrier protein] + NADH + H+ (R04429, EC 1.3.1.9). Catalysed by enoyl-[acyl-carrier protein] reductase I: BRPE67_ACDS17640, BRPE67_DCDS04550. Alternatively: Butyryl-[acp] + NADP+ <=> But-2-enoyl-[acyl-carrier protein] + NADPH + H+ (R04430, EC 1.3.1.10). Catalysed by enoyl-[acyl-carrier protein] reductase I: BRPE67_ACDS17640, BRPE67_DCDS04550.
Step 5: Butyryl-[acp] + Malonyl-[acyl-carrier protein] => 3-Oxohexanoyl-[acp]. Butyryl-[acp] + Malonyl-[acyl-carrier protein] <=> 3-Oxohexanoyl-[acp] + CO2 + Acyl-carrier protein (R04952, EC 2.3.1.179, 2.3.1.41). Catalysed by 3-oxoacyl-[acyl-carrier-protein] synthase I: BRPE67_DCDS06180; 3-oxoacyl-[acyl-carrier-protein] synthase II: BRPE67_ACDS19660.
Step 6: 3-Oxohexanoyl-[acp] => (3R)-3-Hydroxyhexanoyl-[acyl-carrier protein]. (3R)-3-Hydroxyhexanoyl-[acyl-carrier protein] + NADP+ <=> 3-Oxohexanoyl-[acp] + NADPH + H+ (R04953, EC 1.1.1.100). Catalysed by 3-oxoacyl-[acyl-carrier protein] reductase: BRPE67_ACDS08360, BRPE67_ACDS16530, BRPE67_ACDS19680, BRPE67_ACDS20800, BRPE67_BCDS02680, BRPE67_BCDS07130, BRPE67_BCDS08170, BRPE67_CCDS00940, BRPE67_CCDS03920, BRPE67_CCDS07110, BRPE67_CCDS09470, BRPE67_CCDS14510, BRPE67_DCDS01280, BRPE67_DCDS06270, BRPE67_DCDS07560, BRPE67_DCDS10530, BRPE67_DCDS10690, BRPE67_ECDS01800, BRPE67_ECDS03950.
Step 7: (3R)-3-Hydroxyhexanoyl-[acyl-carrier protein] => trans-Hex-2-enoyl-[acp]. (3R)-3-Hydroxyhexanoyl-[acyl-carrier protein] <=> trans-Hex-2-enoyl-[acp] + H2O (R04954, EC 4.2.1.59). Catalysed by 3-hydroxyacyl-[acyl-carrier-protein] dehydratase: fabZ.
Step 8: trans-Hex-2-enoyl-[acp] => Hexanoyl-[acp]. Hexanoyl-[acp] + NAD+ <=> trans-Hex-2-enoyl-[acp] + NADH + H+ (R04955, EC 1.3.1.9). Catalysed by enoyl-[acyl-carrier protein] reductase I: BRPE67_ACDS17640, BRPE67_DCDS04550. Alternatively: Hexanoyl-[acp] + NADP+ <=> trans-Hex-2-enoyl-[acp] + NADPH + H+ (R04956, EC 1.3.1.10). Catalysed by enoyl-[acyl-carrier protein] reductase I: BRPE67_ACDS17640, BRPE67_DCDS04550.
Step 9: Hexanoyl-[acp] + Malonyl-[acyl-carrier protein] => 3-Oxooctanoyl-[acp]. Hexanoyl-[acp] + Malonyl-[acyl-carrier protein] <=> 3-Oxooctanoyl-[acp] + CO2 + Acyl-carrier protein (R04957, EC 2.3.1.179, 2.3.1.41). Catalysed by 3-oxoacyl-[acyl-carrier-protein] synthase I: BRPE67_DCDS06180; 3-oxoacyl-[acyl-carrier-protein] synthase II: BRPE67_ACDS19660.
Step 10: 3-Oxooctanoyl-[acp] => (3R)-3-Hydroxyoctanoyl-[acyl-carrier protein]. (3R)-3-Hydroxyoctanoyl-[acyl-carrier protein] + NADP+ <=> 3-Oxooctanoyl-[acp] + NADPH + H+ (R04536, EC 1.1.1.100). Catalysed by 3-oxoacyl-[acyl-carrier protein] reductase: BRPE67_ACDS08360, BRPE67_ACDS16530, BRPE67_ACDS19680, BRPE67_ACDS20800, BRPE67_BCDS02680, BRPE67_BCDS07130, BRPE67_BCDS08170, BRPE67_CCDS00940, BRPE67_CCDS03920, BRPE67_CCDS07110, BRPE67_CCDS09470, BRPE67_CCDS14510, BRPE67_DCDS01280, BRPE67_DCDS06270, BRPE67_DCDS07560, BRPE67_DCDS10530, BRPE67_DCDS10690, BRPE67_ECDS01800, BRPE67_ECDS03950.
Step 11: (3R)-3-Hydroxyoctanoyl-[acyl-carrier protein] => trans-Oct-2-enoyl-[acp]. (3R)-3-Hydroxyoctanoyl-[acyl-carrier protein] <=> trans-Oct-2-enoyl-[acp] + H2O (R04537, EC 4.2.1.59). Catalysed by 3-hydroxyacyl-[acyl-carrier-protein] dehydratase: fabZ.
Step 12: trans-Oct-2-enoyl-[acp] => Octanoyl-[acp]. Octanoyl-[acp] + NAD+ <=> trans-Oct-2-enoyl-[acp] + NADH + H+ (R04958, EC 1.3.1.9). Catalysed by enoyl-[acyl-carrier protein] reductase I: BRPE67_ACDS17640, BRPE67_DCDS04550. Alternatively: Octanoyl-[acp] + NADP+ <=> trans-Oct-2-enoyl-[acp] + NADPH + H+ (R04959, EC 1.3.1.10). Catalysed by enoyl-[acyl-carrier protein] reductase I: BRPE67_ACDS17640, BRPE67_DCDS04550.
Step 13: Octanoyl-[acp] + Malonyl-[acyl-carrier protein] => 3-Oxodecanoyl-[acp]. Octanoyl-[acp] + Malonyl-[acyl-carrier protein] <=> 3-Oxodecanoyl-[acp] + CO2 + Acyl-carrier protein (R04960, EC 2.3.1.179, 2.3.1.41). Catalysed by 3-oxoacyl-[acyl-carrier-protein] synthase I: BRPE67_DCDS06180; 3-oxoacyl-[acyl-carrier-protein] synthase II: BRPE67_ACDS19660.
Step 14: 3-Oxodecanoyl-[acp] => (3R)-3-Hydroxydecanoyl-[acyl-carrier protein]. (3R)-3-Hydroxydecanoyl-[acyl-carrier protein] + NADP+ <=> 3-Oxodecanoyl-[acp] + NADPH (R04534, EC 1.1.1.100). Catalysed by 3-oxoacyl-[acyl-carrier protein] reductase: BRPE67_ACDS08360, BRPE67_ACDS16530, BRPE67_ACDS19680, BRPE67_ACDS20800, BRPE67_BCDS02680, BRPE67_BCDS07130, BRPE67_BCDS08170, BRPE67_CCDS00940, BRPE67_CCDS03920, BRPE67_CCDS07110, BRPE67_CCDS09470, BRPE67_CCDS14510, BRPE67_DCDS01280, BRPE67_DCDS06270, BRPE67_DCDS07560, BRPE67_DCDS10530, BRPE67_DCDS10690, BRPE67_ECDS01800, BRPE67_ECDS03950.
Step 15: (3R)-3-Hydroxydecanoyl-[acyl-carrier protein] => trans-Dec-2-enoyl-[acp]. (3R)-3-Hydroxydecanoyl-[acyl-carrier protein] <=> trans-Dec-2-enoyl-[acp] + H2O (R04535, EC 4.2.1.59). Catalysed by 3-hydroxyacyl-[acyl-carrier-protein] dehydratase: fabZ.
Step 16: trans-Dec-2-enoyl-[acp] => Decanoyl-[acp]. Decanoyl-[acp] + NAD+ <=> trans-Dec-2-enoyl-[acp] + NADH + H+ (R04961, EC 1.3.1.9). Catalysed by enoyl-[acyl-carrier protein] reductase I: BRPE67_ACDS17640, BRPE67_DCDS04550. Alternatively: Decanoyl-[acp] + NADP+ <=> trans-Dec-2-enoyl-[acp] + NADPH + H+ (R04962, EC 1.3.1.10). Catalysed by enoyl-[acyl-carrier protein] reductase I: BRPE67_ACDS17640, BRPE67_DCDS04550.
Step 17: Decanoyl-[acp] + Malonyl-[acyl-carrier protein] => 3-Oxododecanoyl-[acp]. Decanoyl-[acp] + Malonyl-[acyl-carrier protein] <=> 3-Oxododecanoyl-[acp] + CO2 + Acyl-carrier protein (R04963, EC 2.3.1.179, 2.3.1.41). Catalysed by 3-oxoacyl-[acyl-carrier-protein] synthase I: BRPE67_DCDS06180; 3-oxoacyl-[acyl-carrier-protein] synthase II: BRPE67_ACDS19660.
Step 18: 3-Oxododecanoyl-[acp] => (3R)-3-Hydroxydodecanoyl-[acyl-carrier protein]. (3R)-3-Hydroxydodecanoyl-[acyl-carrier protein] + NADP+ <=> 3-Oxododecanoyl-[acp] + NADPH + H+ (R04964, EC 1.1.1.100). Catalysed by 3-oxoacyl-[acyl-carrier protein] reductase: BRPE67_ACDS08360, BRPE67_ACDS16530, BRPE67_ACDS19680, BRPE67_ACDS20800, BRPE67_BCDS02680, BRPE67_BCDS07130, BRPE67_BCDS08170, BRPE67_CCDS00940, BRPE67_CCDS03920, BRPE67_CCDS07110, BRPE67_CCDS09470, BRPE67_CCDS14510, BRPE67_DCDS01280, BRPE67_DCDS06270, BRPE67_DCDS07560, BRPE67_DCDS10530, BRPE67_DCDS10690, BRPE67_ECDS01800, BRPE67_ECDS03950.
Step 19: (3R)-3-Hydroxydodecanoyl-[acyl-carrier protein] => trans-Dodec-2-enoyl-[acp]. (3R)-3-Hydroxydodecanoyl-[acyl-carrier protein] <=> trans-Dodec-2-enoyl-[acp] + H2O (R04965, EC 4.2.1.59). Catalysed by 3-hydroxyacyl-[acyl-carrier-protein] dehydratase: fabZ.
Step 20: trans-Dodec-2-enoyl-[acp] => Dodecanoyl-[acyl-carrier protein]. Dodecanoyl-[acyl-carrier protein] + NAD+ <=> trans-Dodec-2-enoyl-[acp] + NADH + H+ (R04724, EC 1.3.1.9). Catalysed by enoyl-[acyl-carrier protein] reductase I: BRPE67_ACDS17640, BRPE67_DCDS04550. Alternatively: Dodecanoyl-[acyl-carrier protein] + NADP+ <=> trans-Dodec-2-enoyl-[acp] + NADPH + H+ (R04725, EC 1.3.1.10). Catalysed by enoyl-[acyl-carrier protein] reductase I: BRPE67_ACDS17640, BRPE67_DCDS04550.
Step 21: Dodecanoyl-[acyl-carrier protein] + Malonyl-[acyl-carrier protein] => 3-Oxotetradecanoyl-[acp]. Dodecanoyl-[acyl-carrier protein] + Malonyl-[acyl-carrier protein] <=> 3-Oxotetradecanoyl-[acp] + CO2 + Acyl-carrier protein (R04726, EC 2.3.1.179, 2.3.1.41). Catalysed by 3-oxoacyl-[acyl-carrier-protein] synthase I: BRPE67_DCDS06180; 3-oxoacyl-[acyl-carrier-protein] synthase II: BRPE67_ACDS19660.
Step 22: 3-Oxotetradecanoyl-[acp] => (3R)-3-Hydroxytetradecanoyl-[acyl-carrier protein]. (3R)-3-Hydroxytetradecanoyl-[acyl-carrier protein] + NADP+ <=> 3-Oxotetradecanoyl-[acp] + NADPH + H+ (R04566, EC 1.1.1.100). Catalysed by 3-oxoacyl-[acyl-carrier protein] reductase: BRPE67_ACDS08360, BRPE67_ACDS16530, BRPE67_ACDS19680, BRPE67_ACDS20800, BRPE67_BCDS02680, BRPE67_BCDS07130, BRPE67_BCDS08170, BRPE67_CCDS00940, BRPE67_CCDS03920, BRPE67_CCDS07110, BRPE67_CCDS09470, BRPE67_CCDS14510, BRPE67_DCDS01280, BRPE67_DCDS06270, BRPE67_DCDS07560, BRPE67_DCDS10530, BRPE67_DCDS10690, BRPE67_ECDS01800, BRPE67_ECDS03950.
Step 23: (3R)-3-Hydroxytetradecanoyl-[acyl-carrier protein] => trans-Tetradec-2-enoyl-[acp]. (3R)-3-Hydroxytetradecanoyl-[acyl-carrier protein] <=> trans-Tetradec-2-enoyl-[acp] + H2O (R04568, EC 4.2.1.59). Catalysed by 3-hydroxyacyl-[acyl-carrier-protein] dehydratase: fabZ.
Step 24: trans-Tetradec-2-enoyl-[acp] => Tetradecanoyl-[acp]. Tetradecanoyl-[acp] + NAD+ <=> trans-Tetradec-2-enoyl-[acp] + NADH + H+ (R04966, EC 1.3.1.9). Catalysed by enoyl-[acyl-carrier protein] reductase I: BRPE67_ACDS17640, BRPE67_DCDS04550. Alternatively: Tetradecanoyl-[acp] + NADP+ <=> trans-Tetradec-2-enoyl-[acp] + NADPH + H+ (R04967, EC 1.3.1.10). Catalysed by enoyl-[acyl-carrier protein] reductase I: BRPE67_ACDS17640, BRPE67_DCDS04550.
Step 25: Tetradecanoyl-[acp] + Malonyl-[acyl-carrier protein] => 3-Oxohexadecanoyl-[acp]. Tetradecanoyl-[acp] + Malonyl-[acyl-carrier protein] <=> 3-Oxohexadecanoyl-[acp] + CO2 + Acyl-carrier protein (R04968, EC 2.3.1.179, 2.3.1.41). Catalysed by 3-oxoacyl-[acyl-carrier-protein] synthase I: BRPE67_DCDS06180; 3-oxoacyl-[acyl-carrier-protein] synthase II: BRPE67_ACDS19660.
Step 26: 3-Oxohexadecanoyl-[acp] => (3R)-3-Hydroxypalmitoyl-[acyl-carrier protein]. (3R)-3-Hydroxypalmitoyl-[acyl-carrier protein] + NADP+ <=> 3-Oxohexadecanoyl-[acp] + NADPH + H+ (R04543, EC 1.1.1.100). Catalysed by 3-oxoacyl-[acyl-carrier protein] reductase: BRPE67_ACDS08360, BRPE67_ACDS16530, BRPE67_ACDS19680, BRPE67_ACDS20800, BRPE67_BCDS02680, BRPE67_BCDS07130, BRPE67_BCDS08170, BRPE67_CCDS00940, BRPE67_CCDS03920, BRPE67_CCDS07110, BRPE67_CCDS09470, BRPE67_CCDS14510, BRPE67_DCDS01280, BRPE67_DCDS06270, BRPE67_DCDS07560, BRPE67_DCDS10530, BRPE67_DCDS10690, BRPE67_ECDS01800, BRPE67_ECDS03950.
Step 27: (3R)-3-Hydroxypalmitoyl-[acyl-carrier protein] => trans-Hexadec-2-enoyl-[acp]. (3R)-3-Hydroxypalmitoyl-[acyl-carrier protein] <=> trans-Hexadec-2-enoyl-[acp] + H2O (R04544, EC 4.2.1.59). Catalysed by 3-hydroxyacyl-[acyl-carrier-protein] dehydratase: fabZ.
Step 28: trans-Hexadec-2-enoyl-[acp] => Hexadecanoyl-[acp]. Hexadecanoyl-[acp] + NAD+ <=> trans-Hexadec-2-enoyl-[acp] + NADH + H+ (R04969, EC 1.3.1.9). Catalysed by enoyl-[acyl-carrier protein] reductase I: BRPE67_ACDS17640, BRPE67_DCDS04550. Alternatively: Hexadecanoyl-[acp] + NADP+ <=> trans-Hexadec-2-enoyl-[acp] + NADPH + H+ (R04970, EC 1.3.1.10). Catalysed by enoyl-[acyl-carrier protein] reductase I: BRPE67_ACDS17640, BRPE67_DCDS04550.

[beta-Oxidation (module M00087, complete in this genome)]
Step 1: Palmitoyl-CoA => trans-Hexadec-2-enoyl-CoA. Palmitoyl-CoA + FAD <=> trans-Hexadec-2-enoyl-CoA + FADH2 (R01279, EC 1.3.8.7, 1.3.8.8, 1.3.99.-). Catalysed by acyl-CoA dehydrogenase: BRPE67_ACDS17300, BRPE67_BCDS12750, BRPE67_CCDS04280, BRPE67_CCDS05540, BRPE67_DCDS02320, BRPE67_DCDS05830, BRPE67_DCDS07840, BRPE67_DCDS07890; long-chain-acyl-CoA dehydrogenase: BRPE67_DCDS10490; acyl-CoA dehydrogenase: BRPE67_ACDS16520.
Step 2: trans-Hexadec-2-enoyl-CoA <=> (S)-3-Hydroxyhexadecanoyl-CoA. (S)-3-Hydroxyhexadecanoyl-CoA <=> trans-Hexadec-2-enoyl-CoA + H2O (R04738, EC 4.2.1.17). Catalysed by enoyl-CoA hydratase: BRPE67_ACDS23810, BRPE67_CCDS03140.
Step 3: (S)-3-Hydroxyhexadecanoyl-CoA <=> 3-Oxopalmitoyl-CoA. (S)-3-Hydroxyhexadecanoyl-CoA + NAD+ <=> 3-Oxopalmitoyl-CoA + NADH + H+ (R04737, EC 1.1.1.35). Catalysed by 3-hydroxyacyl-CoA dehydrogenase: BRPE67_ACDS02980, BRPE67_ACDS12750, BRPE67_CCDS01670.
Step 4: 3-Oxopalmitoyl-CoA <=> Tetradecanoyl-CoA + Acetyl-CoA. Tetradecanoyl-CoA + Acetyl-CoA <=> CoA + 3-Oxopalmitoyl-CoA (R03991, EC 2.3.1.16). Catalysed by acetyl-CoA acyltransferase: BRPE67_ACDS02990.
Step 5: Tetradecanoyl-CoA => trans-Tetradec-2-enoyl-CoA. Tetradecanoyl-CoA + FAD <=> trans-Tetradec-2-enoyl-CoA + FADH2 (R03990, EC 1.3.8.7, 1.3.8.8, 1.3.99.-). Catalysed by acyl-CoA dehydrogenase: BRPE67_ACDS17300, BRPE67_BCDS12750, BRPE67_CCDS04280, BRPE67_CCDS05540, BRPE67_DCDS02320, BRPE67_DCDS05830, BRPE67_DCDS07840, BRPE67_DCDS07890; long-chain-acyl-CoA dehydrogenase: BRPE67_DCDS10490; acyl-CoA dehydrogenase: BRPE67_ACDS16520.
Step 6: trans-Tetradec-2-enoyl-CoA <=> (S)-3-Hydroxytetradecanoyl-CoA. (S)-3-Hydroxytetradecanoyl-CoA <=> trans-Tetradec-2-enoyl-CoA + H2O (R04740, EC 4.2.1.17). Catalysed by enoyl-CoA hydratase: BRPE67_ACDS23810, BRPE67_CCDS03140.
Step 7: (S)-3-Hydroxytetradecanoyl-CoA <=> 3-Oxotetradecanoyl-CoA. (S)-3-Hydroxytetradecanoyl-CoA + NAD+ <=> 3-Oxotetradecanoyl-CoA + NADH (R04739, EC 1.1.1.35). Catalysed by 3-hydroxyacyl-CoA dehydrogenase: BRPE67_ACDS02980, BRPE67_ACDS12750, BRPE67_CCDS01670.
Step 8: 3-Oxotetradecanoyl-CoA <=> Lauroyl-CoA + Acetyl-CoA. Lauroyl-CoA + Acetyl-CoA <=> CoA + 3-Oxotetradecanoyl-CoA (R03858, EC 2.3.1.16). Catalysed by acetyl-CoA acyltransferase: BRPE67_ACDS02990.
Step 9: Lauroyl-CoA => 2-trans-Dodecenoyl-CoA. Lauroyl-CoA + FAD <=> 2-trans-Dodecenoyl-CoA + FADH2 (R03857, EC 1.3.8.7, 1.3.8.8, 1.3.99.-). Catalysed by acyl-CoA dehydrogenase: BRPE67_ACDS17300, BRPE67_BCDS12750, BRPE67_CCDS04280, BRPE67_CCDS05540, BRPE67_DCDS02320, BRPE67_DCDS05830, BRPE67_DCDS07840, BRPE67_DCDS07890; long-chain-acyl-CoA dehydrogenase: BRPE67_DCDS10490; acyl-CoA dehydrogenase: BRPE67_ACDS16520.
Step 10: 2-trans-Dodecenoyl-CoA <=> (S)-3-Hydroxydodecanoyl-CoA. (S)-3-Hydroxydodecanoyl-CoA <=> 2-trans-Dodecenoyl-CoA + H2O (R04170, EC 4.2.1.17). Catalysed by enoyl-CoA hydratase: BRPE67_ACDS23810, BRPE67_CCDS03140.
Step 11: (S)-3-Hydroxydodecanoyl-CoA <=> 3-Oxododecanoyl-CoA. (S)-3-Hydroxydodecanoyl-CoA + NAD+ <=> 3-Oxododecanoyl-CoA + NADH + H+ (R04741, EC 1.1.1.35). Catalysed by 3-hydroxyacyl-CoA dehydrogenase: BRPE67_ACDS02980, BRPE67_ACDS12750, BRPE67_CCDS01670.
Step 12: 3-Oxododecanoyl-CoA <=> Decanoyl-CoA + Acetyl-CoA. Decanoyl-CoA + Acetyl-CoA <=> CoA + 3-Oxododecanoyl-CoA (R04742, EC 2.3.1.16). Catalysed by acetyl-CoA acyltransferase: BRPE67_ACDS02990.
Step 13: Decanoyl-CoA => trans-Dec-2-enoyl-CoA. Decanoyl-CoA + FAD <=> trans-Dec-2-enoyl-CoA + FADH2 (R04754, EC 1.3.8.7, 1.3.8.8, 1.3.99.-). Catalysed by acyl-CoA dehydrogenase: BRPE67_ACDS17300, BRPE67_BCDS12750, BRPE67_CCDS04280, BRPE67_CCDS05540, BRPE67_DCDS02320, BRPE67_DCDS05830, BRPE67_DCDS07840, BRPE67_DCDS07890; long-chain-acyl-CoA dehydrogenase: BRPE67_DCDS10490; acyl-CoA dehydrogenase: BRPE67_ACDS16520.
Step 14: trans-Dec-2-enoyl-CoA <=> (S)-Hydroxydecanoyl-CoA. (S)-Hydroxydecanoyl-CoA <=> trans-Dec-2-enoyl-CoA + H2O (R04744, EC 4.2.1.17). Catalysed by enoyl-CoA hydratase: BRPE67_ACDS23810, BRPE67_CCDS03140.
Step 15: (S)-Hydroxydecanoyl-CoA <=> 3-Oxodecanoyl-CoA. (S)-Hydroxydecanoyl-CoA + NAD+ <=> 3-Oxodecanoyl-CoA + NADH + H+ (R04743, EC 1.1.1.35). Catalysed by 3-hydroxyacyl-CoA dehydrogenase: BRPE67_ACDS02980, BRPE67_ACDS12750, BRPE67_CCDS01670.
Step 16: 3-Oxodecanoyl-CoA <=> Octanoyl-CoA + Acetyl-CoA. Octanoyl-CoA + Acetyl-CoA <=> CoA + 3-Oxodecanoyl-CoA (R03778, EC 2.3.1.16). Catalysed by acetyl-CoA acyltransferase: BRPE67_ACDS02990.
Step 17: Octanoyl-CoA => trans-Oct-2-enoyl-CoA. Octanoyl-CoA + FAD <=> trans-Oct-2-enoyl-CoA + FADH2 (R03777, EC 1.3.8.7, 1.3.8.8, 1.3.99.-). Catalysed by acyl-CoA dehydrogenase: BRPE67_ACDS17300, BRPE67_BCDS12750, BRPE67_CCDS04280, BRPE67_CCDS05540, BRPE67_DCDS02320, BRPE67_DCDS05830, BRPE67_DCDS07840, BRPE67_DCDS07890; long-chain-acyl-CoA dehydrogenase: BRPE67_DCDS10490; acyl-CoA dehydrogenase: BRPE67_ACDS16520.
Step 18: trans-Oct-2-enoyl-CoA <=> (S)-3-Hydroxyoctanoyl-CoA. (S)-3-Hydroxyoctanoyl-CoA <=> trans-Oct-2-enoyl-CoA + H2O (R04746, EC 4.2.1.17). Catalysed by enoyl-CoA hydratase: BRPE67_ACDS23810, BRPE67_CCDS03140.
Step 19: (S)-3-Hydroxyoctanoyl-CoA <=> 3-Oxooctanoyl-CoA. (S)-3-Hydroxyoctanoyl-CoA + NAD+ <=> 3-Oxooctanoyl-CoA + NADH + H+ (R04745, EC 1.1.1.35). Catalysed by 3-hydroxyacyl-CoA dehydrogenase: BRPE67_ACDS02980, BRPE67_ACDS12750, BRPE67_CCDS01670.
Step 20: 3-Oxooctanoyl-CoA <=> Hexanoyl-CoA + Acetyl-CoA. Hexanoyl-CoA + Acetyl-CoA <=> CoA + 3-Oxooctanoyl-CoA (R04747, EC 2.3.1.16). Catalysed by acetyl-CoA acyltransferase: BRPE67_ACDS02990.
Step 21: Hexanoyl-CoA => trans-Hex-2-enoyl-CoA. Hexanoyl-CoA + FAD <=> trans-Hex-2-enoyl-CoA + FADH2 (R04751, EC 1.3.8.7, 1.3.8.8, 1.3.99.-). Catalysed by acyl-CoA dehydrogenase: BRPE67_ACDS17300, BRPE67_BCDS12750, BRPE67_CCDS04280, BRPE67_CCDS05540, BRPE67_DCDS02320, BRPE67_DCDS05830, BRPE67_DCDS07840, BRPE67_DCDS07890; long-chain-acyl-CoA dehydrogenase: BRPE67_DCDS10490; acyl-CoA dehydrogenase: BRPE67_ACDS16520.
Step 22: trans-Hex-2-enoyl-CoA <=> (S)-Hydroxyhexanoyl-CoA. (S)-Hydroxyhexanoyl-CoA <=> trans-Hex-2-enoyl-CoA + H2O (R04749, EC 4.2.1.17). Catalysed by enoyl-CoA hydratase: BRPE67_ACDS23810, BRPE67_CCDS03140.
Step 23: (S)-Hydroxyhexanoyl-CoA <=> 3-Oxohexanoyl-CoA. (S)-Hydroxyhexanoyl-CoA + NAD+ <=> 3-Oxohexanoyl-CoA + NADH + H+ (R04748, EC 1.1.1.35). Catalysed by 3-hydroxyacyl-CoA dehydrogenase: BRPE67_ACDS02980, BRPE67_ACDS12750, BRPE67_CCDS01670.
Step 24: 3-Oxohexanoyl-CoA <=> Butanoyl-CoA + Acetyl-CoA. Acetyl-CoA + Butanoyl-CoA <=> CoA + 3-Oxohexanoyl-CoA (R01177, EC 2.3.1.16, 2.3.1.9). Catalysed by acetyl-CoA C-acetyltransferase: BRPE67_ACDS00960, BRPE67_ACDS12770, BRPE67_ACDS15660, BRPE67_ACDS15720, BRPE67_ACDS16550, BRPE67_CCDS11680, BRPE67_DCDS07570, BRPE67_DCDS13380, BRPE67_FCDS01720; acetyl-CoA acyltransferase: BRPE67_ACDS02990.
Step 25: Butanoyl-CoA <=> Crotonoyl-CoA. Butanoyl-CoA + FAD <=> FADH2 + Crotonoyl-CoA (R01175, EC 1.3.8.7, 1.3.99.-). Catalysed by acyl-CoA dehydrogenase: BRPE67_ACDS17300, BRPE67_BCDS12750, BRPE67_CCDS04280, BRPE67_CCDS05540, BRPE67_DCDS02320, BRPE67_DCDS05830, BRPE67_DCDS07840, BRPE67_DCDS07890; acyl-CoA dehydrogenase: BRPE67_ACDS16520.
Step 26: Crotonoyl-CoA <=> (S)-3-Hydroxybutanoyl-CoA. (S)-3-Hydroxybutanoyl-CoA <=> Crotonoyl-CoA + H2O (R03026, EC 4.2.1.17). Catalysed by enoyl-CoA hydratase: BRPE67_ACDS23810, BRPE67_CCDS03140.
Step 27: (S)-3-Hydroxybutanoyl-CoA <=> Acetoacetyl-CoA. (S)-3-Hydroxybutanoyl-CoA + NAD+ <=> Acetoacetyl-CoA + NADH + H+ (R01975, EC 1.1.1.35). Catalysed by 3-hydroxyacyl-CoA dehydrogenase: BRPE67_ACDS02980, BRPE67_ACDS12750, BRPE67_CCDS01670.
Step 28: Acetoacetyl-CoA <=> Acetyl-CoA. 2 Acetyl-CoA <=> CoA + Acetoacetyl-CoA (R00238, EC 2.3.1.16, 2.3.1.9). Catalysed by acetyl-CoA C-acetyltransferase: BRPE67_ACDS00960, BRPE67_ACDS12770, BRPE67_ACDS15660, BRPE67_ACDS15720, BRPE67_ACDS16550, BRPE67_CCDS11680, BRPE67_DCDS07570, BRPE67_DCDS13380, BRPE67_FCDS01720; acetyl-CoA acyltransferase: BRPE67_ACDS02990.

[Fatty acid biosynthesis, initiation (module M00082, complete in this genome)]
Step 1: Acetyl-CoA => Malonyl-CoA. ATP + Acetyl-CoA + HCO3- <=> ADP + Orthophosphate + Malonyl-CoA (R00742, EC 6.4.1.2). Catalysed by acetyl-CoA carboxylase, biotin carboxylase subunit: BRPE67_ACDS23170; acetyl-CoA carboxylase carboxyl transferase subunit alpha: accA (BRPE67_ACDS17800); acetyl-CoA carboxylase carboxyl transferase subunit beta: accD (BRPE67_BCDS15490); acetyl-CoA carboxylase biotin carboxyl carrier protein: BRPE67_ACDS23160.
Step 2: Malonyl-CoA => Malonyl-[acyl-carrier protein]. Malonyl-CoA + Acyl-carrier protein <=> CoA + Malonyl-[acyl-carrier protein] (R01626, EC 2.3.1.39). Catalysed by [acyl-carrier-protein] S-malonyltransferase: BRPE67_ACDS19690.
Step 3: From the substrate of step 1: Acetyl-CoA => Acetyl-[acyl-carrier protein]. Reaction R01624. No gene is listed for this step.
Step 4: Acetyl-[acyl-carrier protein] + Malonyl-[acyl-carrier protein] => Acetoacetyl-[acp]. Reaction R04355 (BRPE67_DCDS06180, BRPE67_ACDS19660), as in step 1 of module M00083.
* Alternative to steps 3-4: Acetyl-CoA + Malonyl-[acyl-carrier protein] => Acetoacetyl-[acp]. Acetyl-CoA + Malonyl-[acyl-carrier protein] <=> Acetoacetyl-[acp] + CoA + CO2 (R10707, EC 2.3.1.180). Catalysed by 3-oxoacyl-[acyl-carrier-protein] synthase III: fabH (BRPE67_ACDS19700).

[Further reactions]
* Hexadecanoic acid => Palmitoyl-CoA. ATP + Hexadecanoic acid + CoA <=> AMP + Palmitoyl-CoA + Diphosphate (R01280, EC 6.2.1.3). Catalysed by long-chain-fatty-acid---CoA ligase: BRPE67_ACDS16560, BRPE67_ACDS23770, BRPE67_BCDS04190, BRPE67_DCDS10540.
* Hexadecanoyl-[acp] => 3-Oxostearoyl-[acp]. Hexadecanoyl-[acp] + Malonyl-[acyl-carrier protein] <=> 3-Oxostearoyl-[acp] + Acyl-carrier protein + CO2 (R07762, EC 2.3.1.179, 2.3.1.41). Catalysed by 3-oxoacyl-[acyl-carrier-protein] synthase I: BRPE67_DCDS06180; 3-oxoacyl-[acyl-carrier-protein] synthase II: BRPE67_ACDS19660.
* 3-Oxostearoyl-[acp] => (3R)-3-Hydroxyoctadecanoyl-[acyl-carrier protein]. 3-Oxostearoyl-[acp] + NADPH + H+ <=> (3R)-3-Hydroxyoctadecanoyl-[acyl-carrier protein] + NADP+ (R07763, EC 1.1.1.100). Catalysed by 3-oxoacyl-[acyl-carrier protein] reductase: BRPE67_ACDS08360, BRPE67_ACDS16530, BRPE67_ACDS19680, BRPE67_ACDS20800, BRPE67_BCDS02680, BRPE67_BCDS07130, BRPE67_BCDS08170, BRPE67_CCDS00940, BRPE67_CCDS03920, BRPE67_CCDS07110, BRPE67_CCDS09470, BRPE67_CCDS14510, BRPE67_DCDS01280, BRPE67_DCDS06270, BRPE67_DCDS07560, BRPE67_DCDS10530, BRPE67_DCDS10690, BRPE67_ECDS01800, BRPE67_ECDS03950.
* (3R)-3-Hydroxyoctadecanoyl-[acyl-carrier protein] => (2E)-Octadecenoyl-[acp]. (3R)-3-Hydroxyoctadecanoyl-[acyl-carrier protein] <=> (2E)-Octadecenoyl-[acp] + H2O (R07764, EC 2.3.1.-, 4.2.1.-). Catalysed by 3-hydroxyacyl-[acyl-carrier-protein] dehydratase: fabZ.
* (2E)-Octadecenoyl-[acp] => Octadecanoyl-[acyl-carrier protein]. (2E)-Octadecenoyl-[acp] + NADH + H+ <=> Octadecanoyl-[acyl-carrier protein] + NAD+ (R07765, EC 1.3.1.9). Catalysed by enoyl-[acyl-carrier protein] reductase I: BRPE67_ACDS17640, BRPE67_DCDS04550.
* Links Stearoyl-CoA and Oleoyl-CoA. Stearoyl-CoA + 2 Ferrocytochrome b5 + Oxygen + 2 H+ <=> Oleoyl-CoA + 2 Ferricytochrome b5 + 2 H2O (R02222, EC 1.14.19.1). Catalysed by stearoyl-CoA desaturase (Delta-9 desaturase): BRPE67_ACDS05420, BRPE67_ECDS02250.

[Modules complete in this genome]
* beta-Oxidation, acyl-CoA synthesis (M00086)
* Fatty acid biosynthesis, initiation (M00082)
* Fatty acid biosynthesis, elongation (M00083)
* beta-Oxidation (M00087)
